One subsystem of SRR9222212.asm1 (Gibbons-Lab/2021_microbiome_course_data), a genome-scale metabolic model of an organism or community that the file does not name: 21 reactions and 19 genes.
The model file names no subsystems; reactions are grouped by the subsystem or pathway that their identifiers have in BiGG, VMH, KEGG or MetaCyc, so a group may be only a fragment of its pathway.

1. 3-hydroxyisobutyryl-CoA hydrolase, EC 3.1.2.4
   (S)-3-Hydroxyisobutyryl-CoA + H2O => 3-Hydroxy-2-methylpropanoate + Coenzyme A + H+  (cytosol)

2. Acyl CoA dehydrogenase  isobutyryl CoA, EC 1.3.99.2
   2 Isobutyryl-CoA + O2 => 2 2-Methylprop-2-enoyl-CoA + 2 H2O  (cytosol)

3. Dihydroxy-acid dehydratase (2,3-dihydroxy-3-methylbutanoate), EC 4.2.1.9
   (R)-2,3-Dihydroxy-3-methylbutanoate => 3-Methyl-2-oxobutanoate + H2O  (cytosol)
   Genes: k141_77_9

4. 2-isopropylmalate synthase, EC 2.3.3.13
   3-Methyl-2-oxobutanoate + Acetyl-CoA + H2O => 3-Carboxy-3-hydroxy-4-methylpentanoate + Coenzyme A + H+  (cytosol)
   Genes: k141_93_40

5. 2-isopropylmalate hydratase, EC 4.2.1.33
   2-Isopropylmaleate + H2O <=> 3-Carboxy-3-hydroxy-4-methylpentanoate  (cytosol)
   Genes: k141_223_33 or k141_93_38 or k141_93_39 or (k141_93_38 and k141_93_39)

6. Valine transaminase, EC 2.6.1.42, 2.6.1.6
   2-Oxoglutarate + L-Valine <=> 3-Methyl-2-oxobutanoate + L-Glutamate  (cytosol)
   Genes: k141_173_1

7. Valine-pyruvate aminotransferase, EC 2.6.1.66
   3-Methyl-2-oxobutanoate + L-Alanine <=> Pyruvate + L-Valine  (cytosol)
   Genes: k141_253_26 or k141_71_3

8. 2-aceto-2-hydroxybutanoate synthase, EC 2.2.1.6
   2-Oxobutanoate + H+ + Pyruvate => (S)-2-Aceto-2-hydroxybutanoate + CO2  (cytosol)
   Genes: k141_245_23 or k141_55_94 or k141_55_95 or (k141_245_23 and k141_55_94) or (k141_55_94 and k141_55_95)

9. Ketol-acid reductoisomerase (2-Acetolactate), EC 1.1.1.86
   (S)-2-Aceto-2-hydroxybutanoate + H+ + Nicotinamide adenine dinucleotide phosphate - reduced <=> (R)-2,3-Dihydroxy-3-methylpentanoate + Nicotinamide adenine dinucleotide phosphate  (cytosol)
   Genes: k141_55_93

10. Dihydroxy-acid dehydratase (2,3-dihydroxy-3-methylpentanoate), EC 4.2.1.9
   (R)-2,3-Dihydroxy-3-methylpentanoate => (S)-3-Methyl-2-oxopentanoate + H2O  (cytosol)
   Genes: k141_77_9

11. Isoleucine transaminase, EC 2.6.1.42
   2-Oxoglutarate + L-Isoleucine <=> (S)-3-Methyl-2-oxopentanoate + L-Glutamate  (cytosol)
   Genes: k141_173_1

12. Leucine transaminase, EC 2.6.1.42, 2.6.1.6, 2.6.1.67
   2-Oxoglutarate + L-Leucine <=> 4-Methyl-2-oxopentanoate + L-Glutamate  (cytosol)
   Genes: k141_173_1

13. Acetolactate synthase, EC 2.2.1.6
   H+ + 2 Pyruvate => (S)-2-Acetolactate + CO2  (cytosol)
   Genes: k141_245_23 or k141_55_91 or k141_55_94 or k141_55_95 or (k141_55_94 and k141_55_95)

14. Ketol-acid reductoisomerase (2,3-dihydroxy-3-methylbutanoate), EC 1.1.1.383, 1.1.1.86
   (R)-2,3-Dihydroxy-3-methylbutanoate + Nicotinamide adenine dinucleotide phosphate <=> (S)-2-Acetolactate + H+ + Nicotinamide adenine dinucleotide phosphate - reduced  (cytosol)
   Genes: k141_55_93

15. IBHH
   2 methylbutyraldehyde + Nicotinamide adenine dinucleotide - reduced <=> H+ + Isobutanol + Nicotinamide adenine dinucleotide  (cytosol)
   Genes: k141_149_84 or k141_223_21

16. 3-isopropylmalate dehydrogenase, EC 1.1.1.85
   3-Carboxy-2-hydroxy-4-methylpentanoate + Nicotinamide adenine dinucleotide => 3-Carboxy-4-methyl-2-oxopentanoate + H+ + Nicotinamide adenine dinucleotide - reduced  (cytosol)
   Genes: k141_223_32 or k141_93_37

17. 2-Oxo-4-methyl-3-carboxypentanoate decarboxylation, EC 1.1.1.85
   3-Carboxy-4-methyl-2-oxopentanoate + H+ => 4-Methyl-2-oxopentanoate + CO2  (cytosol)
   Genes: k141_173_1 or k141_223_32 or k141_93_37 (can also be spontaneous)

18. 3-isopropylmalate dehydratase, EC 4.2.1.33
   3-Carboxy-2-hydroxy-4-methylpentanoate <=> 2-Isopropylmaleate + H2O  (cytosol)
   Genes: k141_223_33 or k141_93_38 or k141_93_39 or (k141_93_38 and k141_93_39)

19. Methylmalonate semialdehyde dehydrogenase, EC 1.2.1.27
   2-Methyl-3-oxopropanoate + Coenzyme A + Nicotinamide adenine dinucleotide => CO2 + Nicotinamide adenine dinucleotide - reduced + Propanoyl-CoA  (cytosol)
   Genes: k141_88_15

20. L-threonine deaminase, EC 4.3.1.19
   L-Threonine => 2-Oxobutanoate + Ammonium  (cytosol)
   Genes: k141_208_78 or k141_245_23 or k141_55_91 or k141_55_94

21. Isoleucine biosynthesi step i
   2-Oxobutanoate + Hydroxy ethyl Thiamin diphosphate => (S)-2-Aceto-2-hydroxybutanoate + Thiamine diphosphate  (cytosol)
   Genes: k141_55_95 or (k141_55_94 and k141_55_95)

Genes: k141_245_23, k141_55_94, k141_55_95, k141_55_91, k141_77_9, k141_149_84, k141_223_21, k141_173_1, k141_223_32, k141_93_37, k141_223_33, k141_93_38, k141_93_39, k141_93_40, k141_55_93, k141_88_15, k141_208_78, k141_253_26, k141_71_3

Subsystem: Valine, leucine, and isoleucine metabolism